Pathway: Bacterial secretion system - Rhizobium sp. Pop5
KEGG pathway rhip03070
Organism: Rhizobium sp. Pop5 (Prokaryotes > Bacteria > Alphaproteobacteria > Rhizobium)
Genes are placed on KEGG's reference pathway by orthology. The organism may not use every step.
Only part of this genome's gene assignments is listed here.
Class: Environmental Information Processing > Membrane transport

[Genes]
secB (NE852_21735): preprotein translocase subunit SecB [K03071]
secE (NE852_08360): preprotein translocase subunit SecE [K03073]
secG (NE852_10710): preprotein translocase subunit SecG [K03075]
secY (NE852_08530): preprotein translocase subunit SecY [K03076]
ffh (NE852_20750): signal recognition particle subunit SRP54 [K03106; EC 3.6.5.4]
tatB (NE852_09195): sec-independent protein translocase protein TatB [K03117]
tatC (NE852_09200): sec-independent protein translocase protein TatC [K03118]
virB10 (NE852_00985): type IV secretion system protein VirB10 [K03195]
virB10 (NE852_26495): type IV secretion system protein VirB10 [K03195]
virB11 (NE852_00990): type IV secretion system protein VirB11 [K03196; EC 7.4.2.8]
virB11 (NE852_26500): type IV secretion system protein VirB11 [K03196; EC 7.4.2.8]
virB5 (NE852_00945): type IV secretion system protein VirB5 [K03200]
virB5 (NE852_26465): type IV secretion system protein VirB5 [K03200]
virB9 (NE852_00980): type IV secretion system protein VirB9 [K03204]
virB9 (NE852_26490): type IV secretion system protein VirB9 [K03204]
traG (NE852_01060): type IV secretion system protein VirD4 [K03205; EC 7.4.2.8]
traG (NE852_26575): type IV secretion system protein VirD4 [K03205; EC 7.4.2.8]
yajC (NE852_09235): preprotein translocase subunit YajC [K03210]
yidC (NE852_02540): YidC/Oxa1 family membrane protein insertase [K03217]
sctL (NE852_00445): type III secretion protein L [K03223]
tssM (NE852_01275): type VI secretion system protein ImpL [K11891]
icmH (NE852_01270): type VI secretion system protein ImpK [K11892]
secD (NE852_03790): SecD/SecF fusion protein [K12257]
secDF (NE852_09240): SecD/SecF fusion protein [K12257]
